One subsystem of AGORA 1.03 Streptococcus gordonii str. Challis substr. CH1, a genome-scale metabolic model of Streptococcus gordonii str. Challis substr. CH1: 66 reactions and 30 genes.

reaction | equation | compartment | EC | gene rule | PMID
deoxycytidine kinase | ATP + Deoxycytidine <-> ADP + dCMP + H+ | cytosol | - | - | -
Cytidylate Kinase (dCMP) | ATP + dCMP <-> ADP + dCDP | cytosol | 2.7.4.13, 2.7.4.14, 2.7.4.25 | g.1638.peg.383 | -
adenylate kinase (dCTP) | AMP + dCTP <-> ADP + dCDP | cytosol | - | 467705.8.peg.1889 | -
Nucleoside-Diphosphate Kinase (ATP:dCDP) | ATP + dCDP <-> ADP + dCTP | cytosol | 2.7.4.6 | - | -
Adenylate Kinase | AMP + ATP <-> 2 ADP | cytosol | 2.7.4.3 | 467705.8.peg.1889 | -
Adentylate Kinase (GTP) | AMP + GTP <-> ADP + GDP | cytosol | 2.7.4.10, 2.7.4.4 | 467705.8.peg.1889 | -
Adenylate Cyclase | ATP -> 3,5-cyclic AMP(1-) + Diphosphate | cytosol | 4.6.1.1 | g.1638.peg.802 or g.1638.peg.802 | -
ADPribose Diphosphatase | ADPribose + H2O -> AMP + 2 H+ + alpha-D-Ribose 5-phosphate | cytosol | 3.6.1.13 | g.1638.peg.543 | -
3, 5-Bisphosphate Nucleotidase | H2O + adenosine 3,5-bismonophosphate(4-) -> AMP + phosphate | cytosol | 3.1.3.7, 3.1.3.97 | unknown gene | -
ATPcytidine 5-Phosphotransferase | ATP + Cytidine -> ADP + CMP + H+ | cytosol | 2.7.1.213, 2.7.1.48 | g.1638.peg.2053 | -
cytidine kinase (GTP) | Cytidine + GTP -> CMP + GDP + H+ | cytosol | 2.7.1.213, 2.7.1.48 | g.1638.peg.2053 | -
Cytidylate Kinase (CMP) | ATP + CMP <-> ADP + CDP | cytosol | 2.7.4.14, 2.7.4.25 | g.1638.peg.383 | -
adenylate kinase (CTP) | AMP + CTP <-> ADP + CDP | cytosol | - | 467705.8.peg.1889 | -
Nucleoside-Diphosphate Kinase (ATP:CDP) | ATP + CDP <-> ADP + CTP | cytosol | 2.7.4.6 | - | -
ribonucleoside-triphosphate reductase (CTP) | CTP + Reduced thioredoxin -> dCTP + H2O + Oxidized thioredoxin | cytosol | 1.17.4.2 | g.1638.peg.529 or g.1638.peg.1571 | -
Ribonucleoside-Diphosphate Reductase (CDP) | CDP + Reduced thioredoxin -> dCDP + H2O + Oxidized thioredoxin | cytosol | 1.17.4.1 | (g.1638.peg.396 or g.1638.peg.2018) and g.1638.peg.886 and g.1638.peg.309 | -
Deoxyuridine Kinase (ATP:Deoxyuridine) | ATP + Deoxyuridine -> ADP + dUMP + H+ | cytosol | 2.7.1.145, 2.7.1.21 | g.1638.peg.152 | -
Thymidylate Synthase | dUMP + 5,10-Methylenetetrahydrofolate -> 7,8-Dihydrofolate + dTMP | cytosol | 2.1.1.45 | g.1638.peg.963 | -
DTMP Kinase | ATP + dTMP -> ADP + dTDP | cytosol | 2.7.4.12, 2.7.4.13, 2.7.4.9 | g.1638.peg.729 | -
adenylate kinase (dTTP) | AMP + dTTP <-> ADP + dTDP | cytosol | - | 467705.8.peg.1889 | -
Nucleoside-Diphosphate Kinase (ATP:dTDP) | ATP + dTDP <-> ADP + dTTP | cytosol | 2.7.4.6 | - | -
Nucleoside triphosphate pyrophosphorylase (dttp) | dTTP + H2O -> dTMP + H+ + Diphosphate | cytosol | 3.6.1.19, 3.6.1.9 | - | -
ATP:dUMP Phosphotransferase | ATP + dUMP <-> ADP + dUDP | cytosol | - | g.1638.peg.1026 | -
adenylate kinase (dUTP) | AMP + dUTP <-> ADP + dUDP | cytosol | - | 467705.8.peg.1889 | -
Nucleoside-Diphosphate Kinase (ATP:dUDP) | ATP + dUDP <-> ADP + dUTP | cytosol | 2.7.4.6 | - | -
Deoxyuridine Phosphorylase | Deoxyuridine + phosphate <-> 2-Deoxy-D-ribose 1-phosphate + uracil | cytosol | 2.4.2.1, 2.4.2.2, 2.4.2.3 | (g.1638.peg.908 or g.1638.peg.601) or g.1638.peg.676 | -
Nucleoside-Diphosphate Kinase (ATP:GDP) | ATP + GDP <-> ADP + GTP | cytosol | 2.7.4.6 | - | -
Nucleoside-Diphosphate Kinase (ATP:UDP) | ATP + UDP <-> ADP + UTP | cytosol | 2.7.4.6 | - | -
CTP Synthase (NH3) | ATP + Ammonium + UTP -> ADP + CTP + 2 H+ + phosphate | cytosol | 6.3.4.2 | g.1638.peg.295 or g.1638.peg.159 | -
UTPcytidine 5-phosphotransferase | Cytidine + UTP -> CMP + H+ + UDP | cytosol | - | g.1638.peg.2053 | -
ribonucleoside-triphosphate reductase (UTP) | Reduced thioredoxin + UTP -> dUTP + H2O + Oxidized thioredoxin | cytosol | 1.17.4.2 | g.1638.peg.1571 or g.1638.peg.529 | -
Uridine triphosphate:AMP phosphotransferase | AMP + UTP <-> ADP + UDP | cytosol | - | 467705.8.peg.1889 | -
5-Nucleotidase (dAMP) | dAMP(2-) + H2O -> 2-deoxyadenosine + phosphate | cytosol | 3.1.3.5, 3.1.3.89 | g.1638.peg.627 | -
5-Nucleotidase (AMP) | AMP + H2O -> Adenosine + phosphate | cytosol | 3.1.3.5 | g.1638.peg.627 | -
Adenosine Kinase | Adenosine + ATP -> ADP + AMP + H+ | cytosol | 2.7.1.20, 2.7.1.74 | g.1638.peg.1021 | -
Purine-Nucleoside Phosphorylase (Adenosine) | Adenosine + phosphate <-> Adenine + alpha-D-Ribose 1-phosphate | cytosol | 2.4.2.1 | g.1638.peg.908 or g.1638.peg.601 | -
Purine-Nucleoside Phosphorylase (Xanthosine) | phosphate + xanthosine <-> alpha-D-Ribose 1-phosphate + Xanthine | cytosol | 2.4.2.-, 2.4.2.1 | g.1638.peg.908 or g.1638.peg.601 | -
Ribonucleoside-Diphosphate Reductase (ADP) | ADP + Reduced thioredoxin -> dADP + H2O + Oxidized thioredoxin | cytosol | 1.17.4.1 | (g.1638.peg.2018 or g.1638.peg.396) and g.1638.peg.309 and g.1638.peg.886 | -
adenylate kinase (dATP) | AMP + dATP <-> ADP + dADP | cytosol | - | 467705.8.peg.1889 | -
guanylate kinase (GMPdATP) | dATP + GMP <-> dADP + GDP | cytosol | 2.7.4.8 | g.1638.peg.1026 | -
Nucleoside-Diphosphate Kinase (ATP:dADP) | ATP + dADP <-> ADP + dATP | cytosol | 2.7.4.6 | - | -
ATP:AMP Phosphotransferase Ec:2.7.4.11 | ATP + dAMP(2-) <-> ADP + dADP | cytosol | - | g.1638.peg.1947 | -
Ribonucleoside-Diphosphate Reductase (GDP) | GDP + Reduced thioredoxin -> dGDP + H2O + Oxidized thioredoxin | cytosol | 1.17.4.1 | (g.1638.peg.2018 or g.1638.peg.396) and g.1638.peg.309 and g.1638.peg.886 | -
adenylate kinase (dGTP) | AMP + dGTP <-> ADP + dGDP | cytosol | - | 467705.8.peg.1889 | -
Deoxyguanylate Kinase (dGMP:ATP) | ATP + dGMP <-> ADP + dGDP | cytosol | 2.7.4.12, 2.7.4.13, 2.7.4.8 | g.1638.peg.1026 or g.1638.peg.1026 | -
Nucleoside-Diphosphate Kinase (ATP:dGDP) | ATP + dGDP <-> ADP + dGTP | cytosol | 2.7.4.6 | - | -
Nucleoside triphosphate tripolyhydrolase | dGTP + H2O -> Deoxyguanosine + triphosphate(5-) | cytosol | 3.1.5.1 | g.1638.peg.703 | -
ATP:Deoxyguanosine 5-Phosphotransferase | ATP + Deoxyguanosine -> ADP + dGMP + H+ | cytosol | - | - | -
5-Nucleotidase (dGMP) | dGMP + H2O -> Deoxyguanosine + phosphate | cytosol | 3.1.3.5, 3.1.3.89 | g.1638.peg.627 | -
adenylate kinase (Inorganic triphosphate) | AMP + triphosphate(5-) <-> ADP + Diphosphate | cytosol | 2.7.4.3 | g.1638.peg.1947 | -
Ribonucleoside-Diphosphate Reductase (UDP) | Reduced thioredoxin + UDP -> dUDP + H2O + Oxidized thioredoxin | cytosol | 1.17.4.1 | (g.1638.peg.2018 or g.1638.peg.396) and g.1638.peg.886 and g.1638.peg.309 | -
ribonucleoside-triphosphate reductase (ATP) | ATP + Reduced thioredoxin -> dATP + H2O + Oxidized thioredoxin | cytosol | 1.17.4.2 | g.1638.peg.529 or g.1638.peg.1571 | -
ribonucleoside-triphosphate reductase (GTP) | GTP + Reduced thioredoxin -> dGTP + H2O + Oxidized thioredoxin | cytosol | 1.17.4.2 | g.1638.peg.529 or g.1638.peg.1571 | -
Sulfate Adenylyltransferase | ATP + H+ + sulfate -> 5-adenylyl sulfate(2-) + Diphosphate | cytosol | 2.7.7.4 | - | -
Thymidine Kinase (ATP:Thymidine) | ATP + Thymidine -> ADP + dTMP + H+ | cytosol | 2.7.1.145, 2.7.1.21 | g.1638.peg.152 | -
UMP Kinase | ATP + UMP <-> ADP + UDP | cytosol | 2.7.4.14, 2.7.4.22, 2.7.4.4 | 467705.8.peg.1410 | -
Adenylosuccinate Synthase | L-aspartate(1-) + GTP + IMP -> N6-(1,2-Dicarboxyethyl)-AMP + GDP + 2 H+ + phosphate | cytosol | 6.3.4.4 | 467705.8.peg.1913 | -
ITPcytidine 5-phosphotransferase | Cytidine + ITP(3-) -> CMP + H+ + IDP(3-) | cytosol | - | g.1638.peg.383 | -
Nucleoside-Diphosphate Kinase (ATP:IDP) | ATP + IDP(3-) <-> ADP + ITP(3-) | cytosol | 2.7.4.6 | - | -
Guanylate Kinase (GMP:ATP) | ATP + GMP <-> ADP + GDP | cytosol | 2.7.4.8 | g.1638.peg.1026 or g.1638.peg.1026 | -
GMP Reductase | GMP + 2 H+ + NADPH -> IMP + NADP+ + Ammonium | cytosol | 1.7.1.7 | g.1638.peg.737 | -
IMP Dehydrogenase | H2O + IMP + NAD+ -> H+ + NADH + Xanthosine 5-phosphate | cytosol | 1.1.1.205 | 467705.8.peg.9 | -
GMP Synthase | ATP + L-glutamine + H2O + Xanthosine 5-phosphate -> AMP + L-glutamate(1-) + GMP + 2 H+ + Diphosphate | cytosol | 6.3.5.2 | 467705.8.peg.1082 | -
5-Nucleotidase (GMP) | GMP + H2O -> Guanosine + phosphate | cytosol | 3.1.3.5 | g.1638.peg.627 | -
Guanosine Aminohydrolase | Guanosine + H2O + H+ <-> Ammonium + xanthosine | cytosol | 3.5.4.15 | g.1638.peg.468 | -
5-Nucleotidase (XMP) | H2O + Xanthosine 5-phosphate -> phosphate + xanthosine | cytosol | 3.1.3.5 | g.1638.peg.627 | -

Subsystem: Nucleotide interconversion